679197.3 (emmamglass/ProbioticsAndWomensHealth): Fatty acid biosynthesis
Organism: Segniliparus rugosus ATCC BAA-974
44 reactions and 34 genes.
The model file names no subsystems; reactions are grouped by the subsystem or pathway that their identifiers have in BiGG, VMH, KEGG or MetaCyc, so a group may be only a fragment of its pathway.
The model names genes by KEGG entries, such as kqi:F1D05_11120. These are probably homologs, not this organism's own genes.

- NADP + 2 H+ + R-3-hydroxypalmitoyl-acyl-carrierprotein- ⇌ NADPH + 3-oxohexadecanoyl-acp in the cytosol. (3R)-3-Hydroxypalmitoyl-[acyl-carrier-protein]:NADP+ oxidoreductase (EC 1.1.1.100, 2.3.1.85, 2.3.1.86), encoded by kqi:F1D05_11120 or amd:AMED_4941 or srt:Srot_1576 or malu:KU6B_16990 or vbs:EGM51_03555 or pste:PSTEL_25540 or mgro:FZ046_07310 or fsl:EJO69_07570 or srt:Srot_2161 or reh:H16_B1834 or rul:UC8_13170 or asr:WL1483_2769 or ppq:PPSQR21_050280 or aba:Acid345_0265 or sma:SAVERM_7259 or nhl:Nhal_3411 or labp:FJ695_01330 or srt:Srot_2540 or nit:NAL212_1521.
- Myristoyl-ACP + Malonyl-acyl-carrierprotein- ⇌ CO2 + 3-oxohexadecanoyl-acp + ACP in the cytosol. 3-oxoacyl-[acyl-carrier-protein] synthase (EC 2.3.1.179, 2.3.1.180, 2.3.1.41), encoded by pfla:Pflav_056890 or fsl:EJO69_07570 or ahm:TL08_22225 or srt:Srot_2540.
- Malonyl-CoA + H+ + ACP ⇌ Malonyl-acyl-carrierprotein- + CoA in the cytosol. FabD (EC 2.3.1.39, 2.3.1.85, 2.3.1.86), encoded by srt:Srot_2736 or fsl:EJO69_07570 or srt:Srot_2540.
- Butyryl-ACP + Malonyl-acyl-carrierprotein- ⇌ CO2 + 3-Oxohexanoyl-[acp] + ACP in the cytosol. 3-oxo-hexanoyl-[acyl-carrier protein] synthase (EC 2.3.1.179, 2.3.1.180, 2.3.1.41), encoded by pfla:Pflav_056890 or fsl:EJO69_07570 or ahm:TL08_22225 or srt:Srot_2540.
- D-3-Hydroxyhexanoyl-[acp] + NADP ⇌ 3-Oxohexanoyl-[acp] + NADPH in the cytosol. 3-Hydroxyhexanoyl-[Acyl-Carrier Protein] Reductase (EC 1.1.1.100, 2.3.1.85, 2.3.1.86), encoded by kqi:F1D05_11120 or amd:AMED_4941 or srt:Srot_1576 or malu:KU6B_16990 or vbs:EGM51_03555 or pste:PSTEL_25540 or mgro:FZ046_07310 or fsl:EJO69_07570 or srt:Srot_2161 or reh:H16_B1834 or rul:UC8_13170 or asr:WL1483_2769 or ppq:PPSQR21_050280 or aba:Acid345_0265 or sma:SAVERM_7259 or nhl:Nhal_3411 or labp:FJ695_01330 or srt:Srot_2540 or nit:NAL212_1521.
- Octanoyl-ACP + Malonyl-acyl-carrierprotein- ⇌ CO2 + 3-oxodecanoyl-acp + ACP in the cytosol. 3-oxo-decanoyl-[acyl-carrier protein] synthase (EC 2.3.1.179, 2.3.1.180, 2.3.1.41), encoded by pfla:Pflav_056890 or fsl:EJO69_07570 or ahm:TL08_22225 or srt:Srot_2540.
- (R)-3-Hydroxydecanoyl-[acyl-carrier protein] + NADP ⇌ 3-oxodecanoyl-acp + NADPH + H+ in the cytosol. (3R)-3-Hydroxydecanoyl-[acyl-carrier-protein]:NADP+ oxidoreductase (EC 1.1.1.100, 2.3.1.85, 2.3.1.86), encoded by kqi:F1D05_11120 or amd:AMED_4941 or srt:Srot_1576 or malu:KU6B_16990 or vbs:EGM51_03555 or pste:PSTEL_25540 or mgro:FZ046_07310 or fsl:EJO69_07570 or srt:Srot_2161 or reh:H16_B1834 or rul:UC8_13170 or asr:WL1483_2769 or ppq:PPSQR21_050280 or aba:Acid345_0265 or sma:SAVERM_7259 or nhl:Nhal_3411 or labp:FJ695_01330 or srt:Srot_2540 or nit:NAL212_1521.
- Dodecanoyl-ACP + Malonyl-acyl-carrierprotein- ⇌ CO2 + 3-oxotetradecanoyl-acp + ACP in the cytosol. Beta-Ketoacyl-Acp Synthetase (EC 2.3.1.179, 2.3.1.180, 2.3.1.41), encoded by pfla:Pflav_056890 or fsl:EJO69_07570 or ahm:TL08_22225 or srt:Srot_2540.
- HMA + NADP ⇌ 3-oxotetradecanoyl-acp + NADPH in the cytosol. 3-Oxo-Meristoyl-[Acyl-Carrier Protein] Reductase (EC 1.1.1.100, 2.3.1.85, 2.3.1.86), encoded by kqi:F1D05_11120 or amd:AMED_4941 or srt:Srot_1576 or malu:KU6B_16990 or vbs:EGM51_03555 or pste:PSTEL_25540 or mgro:FZ046_07310 or fsl:EJO69_07570 or srt:Srot_2161 or reh:H16_B1834 or rul:UC8_13170 or asr:WL1483_2769 or ppq:PPSQR21_050280 or aba:Acid345_0265 or sma:SAVERM_7259 or nhl:Nhal_3411 or labp:FJ695_01330 or srt:Srot_2540 or nit:NAL212_1521.
- Hexanoyl-ACP + H+ + Malonyl-acyl-carrierprotein- ⇌ CO2 + 3-oxooctanoyl-acp + ACP in the cytosol. 3-oxo-octanoyl-[acyl-carrier protein] synthase (EC 2.3.1.179, 2.3.1.180, 2.3.1.41), encoded by pfla:Pflav_056890 or fsl:EJO69_07570 or ahm:TL08_22225 or srt:Srot_2540.
- (R)-3-Hydroxyoctanoyl-[acyl-carrier protein] + NADP ⇌ 3-oxooctanoyl-acp + NADPH + H+ in the cytosol. (3R)-3-Hydroxyoctanoyl-[acyl-carrier-protein]:NADP+ oxidoreductase (EC 1.1.1.100, 2.3.1.85, 2.3.1.86), encoded by kqi:F1D05_11120 or amd:AMED_4941 or srt:Srot_1576 or malu:KU6B_16990 or vbs:EGM51_03555 or pste:PSTEL_25540 or mgro:FZ046_07310 or fsl:EJO69_07570 or srt:Srot_2161 or reh:H16_B1834 or rul:UC8_13170 or asr:WL1483_2769 or ppq:PPSQR21_050280 or aba:Acid345_0265 or sma:SAVERM_7259 or nhl:Nhal_3411 or labp:FJ695_01330 or srt:Srot_2540 or nit:NAL212_1521.
- Acetyl-ACP + Malonyl-acyl-carrierprotein- ⇌ CO2 + Acetoacetyl-ACP + ACP in the cytosol. Acetoacetyl-[Acyl-Carrier Protein] Synthase (EC 2.3.1.179, 2.3.1.180, 2.3.1.41), encoded by pfla:Pflav_056890 or fsl:EJO69_07570 or ahm:TL08_22225 or srt:Srot_2540.
- (R)-3-Hydroxybutanoyl-[acyl-carrier protein] + NADP ⇌ Acetoacetyl-ACP + NADPH in the cytosol. (3R)-3-Hydroxybutanoyl-[acyl-carrier protein]:NADP+ oxidoreductase (EC 1.1.1.100, 2.3.1.85, 2.3.1.86), encoded by kqi:F1D05_11120 or amd:AMED_4941 or srt:Srot_1576 or malu:KU6B_16990 or vbs:EGM51_03555 or pste:PSTEL_25540 or mgro:FZ046_07310 or fsl:EJO69_07570 or srt:Srot_2161 or reh:H16_B1834 or rul:UC8_13170 or asr:WL1483_2769 or ppq:PPSQR21_050280 or aba:Acid345_0265 or sma:SAVERM_7259 or nhl:Nhal_3411 or labp:FJ695_01330 or srt:Srot_2540 or nit:NAL212_1521.
- Decanoyl-ACP + Malonyl-acyl-carrierprotein- ⇌ CO2 + 3-oxododecanoyl-acp + ACP in the cytosol. 3-oxo-dodecanoyl-[acyl-carrier protein] synthase (EC 2.3.1.179, 2.3.1.180, 2.3.1.41), encoded by pfla:Pflav_056890 or fsl:EJO69_07570 or ahm:TL08_22225 or srt:Srot_2540.
- D-3-Hydroxydodecanoyl-[acp] + NADP ⇌ 3-oxododecanoyl-acp + NADPH in the cytosol. 3-Oxo-Dodecanoyl-[Acyl-Carrier Protein] Reductase (EC 1.1.1.100, 2.3.1.85, 2.3.1.86), encoded by kqi:F1D05_11120 or amd:AMED_4941 or srt:Srot_1576 or malu:KU6B_16990 or vbs:EGM51_03555 or pste:PSTEL_25540 or mgro:FZ046_07310 or fsl:EJO69_07570 or srt:Srot_2161 or reh:H16_B1834 or rul:UC8_13170 or asr:WL1483_2769 or ppq:PPSQR21_050280 or aba:Acid345_0265 or sma:SAVERM_7259 or nhl:Nhal_3411 or labp:FJ695_01330 or srt:Srot_2540 or nit:NAL212_1521.
- hexadecanoyl-acp + H+ + Malonyl-acyl-carrierprotein- ⇌ 3-Oxostearoyl-[acp] + CO2 + ACP in the cytosol. 3-Oxoacyl-[Acyl-Carrier-Protein] Synthase Homolog (EC 2.3.1.-, 2.3.1.179, 2.3.1.41), encoded by pfla:Pflav_056890 or fsl:EJO69_07570 or ahm:TL08_22225 or srt:Srot_2540.
- Acetyl-CoA + ACP ⇌ CoA + Acetyl-ACP in the cytosol. 3-oxoacyl-[acyl-carrier-protein] synthase III, beta-ketoacyl-ACP synthase III / 3-ketoacyl-acyl carrier protein synthase III (KAS III) (EC 2.3.1.179, 2.3.1.180, 2.3.1.38), encoded by fsl:EJO69_07570 or srt:Srot_2540.
- H2O + Octanoyl-ACP ⇌ octanoate + H+ + ACP in the cytosol. Fatty-Acyl-Acp Hydrolase (N-C8:0) (EC 3.1.2.-, 3.1.2.14), encoded by dor:Desor_0722.
- H2O + Decanoyl-ACP ⇌ Decanoate + H+ + ACP in the cytosol. Fatty-Acyl-Acp Hydrolase (N-C10:0) (EC 3.1.2.-, 3.1.2.14), encoded by dor:Desor_0722.
- H2O + Dodecanoyl-ACP ⇌ ddca + H+ + ACP in the cytosol. 3.1.2.21-RXN (EC 3.1.2.14), encoded by dor:Desor_0722.
- H2O + hexadecanoyl-acp ⇌ Palmitate + ACP in the cytosol. Oleoyl-[Acyl-Carrier-Protein] Hydrolase (EC 2.3.1.85, 3.1.2.14), no gene assigned.
- Palmitate + ATP + CoA → Palmitoyl-CoA + PPi + AMP + H+ in the cytosol. Acyl-Coenzyme A Ligase (EC 6.2.1.3), encoded by mpa:MAP_3601 or aja:AJAP_12400 or tcu:Tcur_2088 or noz:DMB37_13105 or srt:Srot_2073 or nod:FOH10_34200 or vei:Veis_3874 or aym:YM304_41890 or pset:THL1_3625.
- (R)-3-Hydroxyoctanoyl-[acyl-carrier protein] ⇌ (2E)-Octenoyl-[acp] + H2O in the cytosol. Fatty-Acid Synthase (EC 2.3.1.85, 2.3.1.86, 4.2.1.58), encoded by fsl:EJO69_07570 or srt:Srot_2540.
- NAD + Octanoyl-ACP ⇌ NADH + H+ + (2E)-Octenoyl-[acp] in the cytosol. Trans Oct-2-Enoyl-[Acp] Reductase (EC 1.3.1.9, 2.3.1.86), encoded by fsl:EJO69_07570 or caba:SBC2_30110 or srt:Srot_2540.
- NADPH + H+ + (2E)-Octenoyl-[acp] ⇌ NADP + Octanoyl-ACP in the cytosol. Enoyl-[Acyl-Carrier-Protein] Reductase (Nadph) (N-C8:0) (EC 1.3.1.10, 1.3.1.39, 2.3.1.85), encoded by caba:SBC2_30110.
- HMA ⇌ (2E)-Tetradecenoyl-[acp] + H2O in the cytosol. Fatty-Acid Synthase (EC 2.3.1.85, 2.3.1.86, 4.2.1.59), encoded by fsl:EJO69_07570 or srt:Srot_2540.
- NAD + Myristoyl-ACP ⇌ NADH + 2 H+ + (2E)-Tetradecenoyl-[acp] in the cytosol. C-acyltransferase(decarboxylating, oxoacyl- and enoyl-reducing) (EC 1.3.1.9, 2.3.1.86), encoded by fsl:EJO69_07570 or caba:SBC2_30110 or srt:Srot_2540.
- NADP + Myristoyl-ACP ⇌ NADPH + 2 H+ + (2E)-Tetradecenoyl-[acp] in the cytosol. C-acyltransferase(decarboxylating, oxoacyl- and enoyl-reducing and (EC 1.3.1.10, 2.3.1.85), encoded by caba:SBC2_30110.
- D-3-Hydroxyhexanoyl-[acp] ⇌ H2O + (2E)-Hexenoyl-[acp] in the cytosol. Fatty-Acid Synthase (EC 2.3.1.85, 2.3.1.86, 4.2.1.58), encoded by fsl:EJO69_07570 or srt:Srot_2540.
- NAD + Hexanoyl-ACP ⇌ (2E)-Hexenoyl-[acp] + NADH + H+ in the cytosol. Trans Hex-2-Enoyl-[Acp]-Reductase (EC 1.3.1.9, 2.3.1.86), encoded by fsl:EJO69_07570 or caba:SBC2_30110 or srt:Srot_2540.
- NADPH + H+ + (2E)-Hexenoyl-[acp] ⇌ NADP + Hexanoyl-ACP in the cytosol. Enoyl-[Acyl-Carrier-Protein] Reductase (Nadph) (N-C6:0) (EC 1.3.1.10, 1.3.1.39, 2.3.1.85), encoded by caba:SBC2_30110.
- 2 H+ + R-3-hydroxypalmitoyl-acyl-carrierprotein- ⇌ H2O + (2E)-Hexadecenoyl-[acp] in the cytosol. Fatty-Acid Synthase (EC 2.3.1.85, 2.3.1.86, 4.2.1.61), encoded by fsl:EJO69_07570 or srt:Srot_2540.
- NAD + hexadecanoyl-acp ⇌ (2E)-Hexadecenoyl-[acp] + NADH + H+ in the cytosol. 2enoyl-acp reductase (c16:0) (EC 1.3.1.9, 2.3.1.86), encoded by fsl:EJO69_07570 or caba:SBC2_30110 or srt:Srot_2540.
- NADPH + H+ + (2E)-Hexadecenoyl-[acp] ⇌ NADP + hexadecanoyl-acp in the cytosol. Hexadecanoyl-[Acyl-Carrier Protein:Malonyl-Coa (EC 1.3.1.10, 2.3.1.85), encoded by caba:SBC2_30110.
- (R)-3-Hydroxydecanoyl-[acyl-carrier protein] ⇌ H2O + H+ + (2E)-Decenoyl-[acp] in the cytosol. Fatty-Acid Synthase (EC 2.3.1.85, 2.3.1.86, 4.2.1.58), encoded by fsl:EJO69_07570 or srt:Srot_2540.
- NAD + Decanoyl-ACP ⇌ (2E)-Decenoyl-[acp] + NADH + 2 H+ in the cytosol. 2enoyl-acp reductase (c10:0) (EC 1.3.1.9, 2.3.1.86), encoded by fsl:EJO69_07570 or caba:SBC2_30110 or srt:Srot_2540.
- NADPH + 2 H+ + (2E)-Decenoyl-[acp] ⇌ NADP + Decanoyl-ACP in the cytosol. Enoyl-[Acyl-Carrier-Protein] Reductase (Nadph) (N-C10:0) (EC 1.3.1.10, 2.3.1.85), encoded by caba:SBC2_30110.
- (R)-3-Hydroxybutanoyl-[acyl-carrier protein] ⇌ H2O + But-2-enoyl-[acyl-carrier protein] in the cytosol. Crotonoyl-[Acyl-Carrier-Protein] Hydratase (EC 4.2.1.58), encoded by fsl:EJO69_07570 or srt:Srot_2540.
- NAD + Butyryl-ACP ⇌ But-2-enoyl-[acyl-carrier protein] + NADH + 2 H+ in the cytosol. 2enoyl-acp reductase (c4:0) (EC 1.3.1.9, 2.3.1.86), encoded by fsl:EJO69_07570 or caba:SBC2_30110 or srt:Srot_2540.
- NADPH + 2 H+ + But-2-enoyl-[acyl-carrier protein] ⇌ NADP + Butyryl-ACP in the cytosol. Enoyl-[Acyl-Carrier-Protein] Reductase (Nadph) (N-C4:0) (EC 1.3.1.10), encoded by caba:SBC2_30110.
- D-3-Hydroxydodecanoyl-[acp] ⇌ H2O + (2E)-Dodecenoyl-[acp] in the cytosol. Fatty-Acid Synthase (EC 2.3.1.85, 2.3.1.86, 4.2.1.58), encoded by fsl:EJO69_07570 or srt:Srot_2540.
- NAD + Dodecanoyl-ACP ⇌ (2E)-Dodecenoyl-[acp] + NADH + 2 H+ in the cytosol. Trans Dodec-2-Enoyl-[Acp] Reductase (EC 1.3.1.9, 2.3.1.86), encoded by fsl:EJO69_07570 or caba:SBC2_30110 or srt:Srot_2540.
- NADPH + 2 H+ + (2E)-Dodecenoyl-[acp] ⇌ NADP + Dodecanoyl-ACP in the cytosol. Enoyl-[Acyl-Carrier-Protein] Reductase (Nadph) (N-C12:0) (EC 1.3.1.10, 1.3.1.39, 2.3.1.85), encoded by caba:SBC2_30110.
- ATP + Acetyl-CoA + H2CO3 → ADP + Phosphate + H+ + Malonyl-CoA in the cytosol. ACCOACr (EC 6.4.1.2), encoded by srt:Srot_0519.

Genes: kqi:F1D05_11120, amd:AMED_4941, srt:Srot_1576, malu:KU6B_16990, vbs:EGM51_03555, pste:PSTEL_25540, mgro:FZ046_07310, fsl:EJO69_07570, srt:Srot_2161, reh:H16_B1834, rul:UC8_13170, asr:WL1483_2769, ppq:PPSQR21_050280, aba:Acid345_0265, sma:SAVERM_7259, nhl:Nhal_3411, labp:FJ695_01330, srt:Srot_2540, nit:NAL212_1521, mpa:MAP_3601, aja:AJAP_12400, tcu:Tcur_2088, noz:DMB37_13105, srt:Srot_2073, nod:FOH10_34200, vei:Veis_3874, aym:YM304_41890, pset:THL1_3625, srt:Srot_2736, pfla:Pflav_056890, ahm:TL08_22225, caba:SBC2_30110, srt:Srot_0519, dor:Desor_0722